One subsystem of AGORA2 Helicobacter pylori Hp A 11, a genome-scale metabolic model of Helicobacter pylori Hp A 11, version 2.01: 15 reactions and 16 genes.
Reactions are grouped by the subsystem they have in other AGORA2 strains.

1. aconitase (half-reaction A, Citrate hydro-lyase), EC 4.2.1.3
   Citrate ⇌ cis-Aconitate + H2O  (cytoplasm)
   Genes: HPHPA11_RS06765

2. aconitase (half-reaction B, Isocitrate hydro-lyase), EC 4.2.1.3
   cis-Aconitate + H2O ⇌ Isocitrate  (cytoplasm)
   Genes: HPHPA11_RS06765

3. Isocitrate Dehydrogenase (NADP), EC 1.1.1.42
   Isocitrate + NADP+ → 2-Oxoglutarate + CO2 + NADPH  (cytoplasm)
   Genes: 992035.3.273_7.peg

4. 2-oxoglutarate synthase (rev), EC 1.2.7.3
   CO2 + Reduced ferredoxin + Succinyl-CoA ⇌ 2-Oxoglutarate + CoA + Oxidized ferredoxin + H+  (cytoplasm)
   Genes: 992035.3.1153_17.peg or 992035.3.1155_14.peg or 992035.3.1156_16.peg

5. Oxaloacetate synthase, reversible, EC 2.3.3.1, 2.3.3.3, 4.1.3.7
   Citrate + CoA + H+ ⇌ Acetyl-CoA + H2O + Oxaloacetate  (cytoplasm)
   Genes: 992035.3.272.peg

6. (S)-Malate:FAD oxidoreductase, EC 1.1.5.4
   FAD + L-malate ⇌ FADH2 + Oxaloacetate  (cytoplasm)
   Genes: HPHPA11_RS04135

7. ITP oxaloacetate carboxy lyase adding ITP phosphoenolpyruvate forming, irreversible
   ITP(3-) + Oxaloacetate → CO2 + IDP(3-) + Phosphoenolpyruvate  (cytoplasm)
   Genes: HPHPA11_RS06455 or WP_003015120.1

8. succinate dehyrdogenase, EC 1.3.99.1
   FADH2 + Ubiquinone-8 ⇌ FAD + Ubiquinol-8  (cytoplasm)
   Genes: HPHPA11_RS04660 and HPHPA11_RS04655

9. fumarate reductase, EC 1.3.99.1
   Fumarate + Menaquinol 8 → Menaquinone 8 + Succinate  (cytoplasm)
   Genes: 992035.3.449_22.peg or 992035.3.450_25.peg

10. Malate dehydrogenase (menaquinone 8 as acceptor), EC 1.1.5.4
   L-malate + Menaquinone 8 → Menaquinol 8 + Oxaloacetate  (cytoplasm)
   Genes: 992035.3.341_40.peg

11. succinate dehydrogenase, EC 1.3.5.2
   FAD + Succinate ⇌ FADH2 + Fumarate  (cytoplasm)
   Genes: (unknown gene and HPHPA11_RS04660 and HPHPA11_RS04655) or WP_025454936.1

12. fumarate reductase, EC 1.3.99.1
   2-Demethylmenaquinol 8 + Fumarate → 2-Demethylmenaquinone 8 + Succinate  (cytoplasm)
   Genes: 992035.3.449_22.peg or 992035.3.450_25.peg

13. fumarate reductase, EC 1.3.99.1
   Fumarate + Ubiquinol-8 → Ubiquinone-8 + Succinate  (cytoplasm)

14. Fumarase, EC 4.2.1.2
   Fumarate + H2O ⇌ L-malate  (cytoplasm)
   Genes: 992035.3.1620_36.peg

15. Malate dehydrogenase (ubiquinone 8 as acceptor), EC 1.1.5.4
   L-malate + Ubiquinone-8 → Oxaloacetate + Ubiquinol-8  (cytoplasm)
   Genes: 992035.3.341_40.peg

Genes: HPHPA11_RS06765, 992035.3.449_22.peg, 992035.3.450_25.peg, 992035.3.1620_36.peg, 992035.3.273_7.peg, HPHPA11_RS04135, 992035.3.341_40.peg, HPHPA11_RS06455, WP_003015120.1, 992035.3.272.peg, 992035.3.1153_17.peg, 992035.3.1155_14.peg, 992035.3.1156_16.peg, HPHPA11_RS04660, HPHPA11_RS04655, WP_025454936.1

Subsystem: Citric acid cycle